446043.0 (lanl/friendlyNets): Streptomycin biosynthesis
Organism: uncultured Lachnospira sp.
6 reactions and 8 genes.
The model file names no subsystems; reactions are grouped by the subsystem or pathway that their identifiers have in BiGG, VMH, KEGG or MetaCyc, so a group may be only a fragment of its pathway.

1. dTTP:alpha-D-glucose-1-phosphate thymidylyltransferase, EC 2.7.7.24
   Glucose-1-phosphate + TTP → PPi + dTDPglucose  (cytosol)
   Genes: SCJ57460.1 or SCJ69772.1

2. dTDPglucose 4,6-hydro-lyase, EC 4.2.1.46
   dTDPglucose → H2O + dTDP-4-oxo-6-deoxy-D-glucose  (cytosol)
   Genes: SCJ44258.1

3. dTDP-4-dehydro-6-deoxy-D-glucose 3,5-epimerase, EC 5.1.3.13
   dTDP-4-oxo-6-deoxy-D-glucose ⇌ dTDP-4-oxo-L-rhamnose  (cytosol)
   Genes: SCJ20458.1

4. dTDP-6-deoxy-L-mannose:NADP+ 4-oxidoreductase, EC 1.1.1.133
   dTDP-rhamnose + NADP ⇌ NADPH + H+ + dTDP-4-oxo-L-rhamnose  (cytosol)
   Genes: SCJ44226.1 or SCJ44192.1

5. 1D-myo-Inositol 3-phosphate phosphohydrolase, EC 3.1.3.25
   Inositol 3-phosphate + H2O → Phosphate + L-Inositol  (cytosol)
   Genes: SCI99776.1

6. ATP:D-glucose 6-phosphotransferase, EC 2.7.1.1, 2.7.1.2
   ATP + D-Glucose → ADP + H+ + D-glucose-6-phosphate  (cytosol)
   Genes: SCJ64857.1